Mannan Metabolism in Vibrio natriegens
Subsystem of Vibrio-natriegens-CCUG16371-LB (27410/27410-2020-group-project-group-7_vibrio-natriegens), a genome-scale metabolic model of Vibrio natriegens. It holds 4 reactions and 1 gene.
The model file names no subsystems; reactions are grouped by the subsystem or pathway that their identifiers have in BiGG, VMH, KEGG or MetaCyc, so a group may be only a fragment of its pathway.

- 3 H2O + Galactomannan(n=4 repeat units mannose, alpha-1,4 man) -> D-Galactose + 3 D-Mannose in the cytosol. Hydrolysis of galactomannan, encoded by WP_065302200.1.
- 5 H2O + Galactomannan(n=6 repeat units mannose, alpha-1,4 man) -> 2 D-Galactose + 4 D-Mannose in the cytosol. Hydrolysis of galactomannan, encoded by WP_065302200.1.
- H2O + Mannotriose (beta-1,4) -> D-Mannose + Mannobiose (beta-1,4) in the cytosol. Mannase, no gene assigned.
- H2O + Mannobiose (beta-1,4) -> 2 D-Mannose in the cytosol. Mannase, no gene assigned.